AGORA2 Bifidobacterium sp MSTE12: Nucleotide interconversion
Organism: Bifidobacterium sp MSTE12
37 reactions and 24 genes.

1. Adenylate Kinase (ADK1), EC 2.7.4.3
   AMP + ATP ⇌ 2 ADP  (cytosol)
   Genes: HMPREF1494_RS01410

2. Adenylate Cyclase (ADNCYC), EC 4.6.1.1
   ATP → 3,5-cyclic AMP(1-) + Diphosphate  (cytosol)
   Genes: HMPREF1494_RS10920 or HMPREF1494_RS10920

3. ADPribose Diphosphatase (ADPRDP), EC 3.6.1.13
   ADPribose + H2O → AMP + 2 H+ + alpha-D-Ribose 5-phosphate  (cytosol)
   Genes: HMPREF1494_RS00650 or HMPREF1494_RS03700 or HMPREF1494_RS09960

4. Adenylosuccinate Synthase (ADSS), EC 6.3.4.4
   L-aspartate + GTP + IMP → N6-(1,2-Dicarboxyethyl)-AMP + GDP + 2 H+ + phosphate  (cytosol)
   Genes: HMPREF1494_RS06505

5. 3, 5-Bisphosphate Nucleotidase (BPNT), EC 3.1.3.7, 3.1.3.97
   H2O + adenosine 3,5-bismonophosphate(4-) → AMP + phosphate  (cytosol)

6. ATPcytidine 5-Phosphotransferase (CYTDK1), EC 2.7.1.213, 2.7.1.48
   ATP + Cytidine → ADP + CMP + H+  (cytosol)
   Genes: HMPREF1494_RS03355

7. cytidine kinase (GTP) (CYTDK2), EC 2.7.1.213, 2.7.1.48
   Cytidine + GTP → CMP + GDP + H+  (cytosol)
   Genes: HMPREF1494_RS03355

8. ITPcytidine 5-phosphotransferase (CYTDK3), EC 2.7.4.14
   Cytidine + ITP(3-) → CMP + H+ + IDP(3-)  (cytosol)
   Genes: HMPREF1494_RS07950 or HMPREF1494_RS00295

9. Cytidylate Kinase (CMP) (CYTK1), EC 2.7.4.14, 2.7.4.25
   ATP + CMP ⇌ ADP + CDP  (cytosol)
   Genes: HMPREF1494_RS07950 or HMPREF1494_RS00295

10. Nucleoside-Diphosphate Kinase (ATP:CDP) (NDPK3), EC 2.7.4.6
   ATP + CDP ⇌ ADP + CTP  (cytosol)

11. dCTP deaminase (DCTPD2), EC 3.5.4.13
   CTP + H2O + H+ → Ammonium + UTP  (cytosol)
   Genes: HMPREF1494_RS04365

12. CTP Synthase (NH3) (CTPS1), EC 6.3.4.2
   ATP + Ammonium + UTP → ADP + CTP + 2 H+ + phosphate  (cytosol)
   Genes: HMPREF1494_RS00465

13. ribonucleoside-triphosphate reductase (CTP) (RNTR3), EC 1.17.4.2
   CTP + Reduced thioredoxin → dCTP + H2O + Oxidized thioredoxin  (cytosol)
   Genes: HMPREF1494_RS09640

14. dCTP deaminase (DCTPD), EC 3.5.4.13
   dCTP + H2O + H+ → dUTP + Ammonium  (cytosol)
   Genes: HMPREF1494_RS04365

15. UTPcytidine 5-phosphotransferase (CYTDK4), EC 2.7.1.48
   Cytidine + UTP → CMP + H+ + UDP  (cytosol)
   Genes: HMPREF1494_RS03355

16. Nucleoside-Diphosphate Kinase (ATP:UDP) (NDPK2), EC 2.7.4.6
   ATP + UDP ⇌ ADP + UTP  (cytosol)

17. ribonucleoside-triphosphate reductase (UTP) (RNTR4), EC 1.17.4.2
   Reduced thioredoxin + UTP → dUTP + H2O + Oxidized thioredoxin  (cytosol)
   Genes: HMPREF1494_RS09640

18. Cytidylate Kinase (dCMP) (CYTK2), EC 2.7.4.13, 2.7.4.14, 2.7.4.25
   ATP + dCMP ⇌ ADP + dCDP  (cytosol)
   Genes: HMPREF1494_RS07950 or HMPREF1494_RS00295

19. Deoxyadenosine Deaminase (DADA), EC 3.5.4.4
   2-deoxyadenosine + H2O + H+ → Deoxyinosine + Ammonium  (cytosol)
   Genes: HMPREF1494_RS07125

20. Deoxyguanylate Kinase (dGMP:ATP) (DGK1), EC 2.7.4.12, 2.7.4.13, 2.7.4.8
   ATP + dGMP ⇌ ADP + dGDP  (cytosol)
   Genes: HMPREF1494_RS02635

21. Guanosine ribohydrolase (GNNUC), EC 3.2.2.1
   Guanosine + H2O → Guanine + D-ribose  (cytosol)
   Genes: HMPREF1494_RS03945 or HMPREF1494_RS09190 or HMPREF1494_RS05910

22. IMP Dehydrogenase (IMPD), EC 1.1.1.205
   H2O + IMP + NAD+ → H+ + NADH + Xanthosine 5-phosphate  (cytosol)
   Genes: HMPREF1494_RS02085 or HMPREF1494_RS07755

23. GMP Synthase (GMPS2), EC 6.3.5.2
   ATP + L-glutamine + H2O + Xanthosine 5-phosphate → AMP + L-glutamate + GMP + 2 H+ + Diphosphate  (cytosol)
   Genes: HMPREF1494_RS00585 or HMPREF1494_RS02810

24. Guanylate Kinase (GMP:ATP) (GK1), EC 2.7.4.8
   ATP + GMP ⇌ ADP + GDP  (cytosol)
   Genes: HMPREF1494_RS02635

25. guanylate kinase (GMPdATP) (GK2), EC 2.7.4.8
   dATP + GMP ⇌ dADP + GDP  (cytosol)
   Genes: HMPREF1494_RS02635

26. ATP:AMP Phosphotransferase Ec:2.7.4.11 (r0345)
   ATP + dAMP(2-) ⇌ ADP + dADP  (cytosol)
   Genes: HMPREF1494_RS01410

27. Inosine hydrolase (INSH), EC 3.2.2.8
   H2O + Inosine → Hypoxanthine + D-ribose  (cytosol)
   Genes: HMPREF1494_RS03945 or HMPREF1494_RS09190 or HMPREF1494_RS05910

28. Nucleoside-Diphosphate Kinase (ATP:GDP) (NDPK1), EC 2.7.4.6
   ATP + GDP ⇌ ADP + GTP  (cytosol)

29. ribonucleoside-triphosphate reductase (ATP) (RNTR1), EC 1.17.4.2
   ATP + Reduced thioredoxin → dATP + H2O + Oxidized thioredoxin  (cytosol)
   Genes: HMPREF1494_RS09640

30. ribonucleoside-triphosphate reductase (GTP) (RNTR2), EC 1.17.4.2
   GTP + Reduced thioredoxin → dGTP + H2O + Oxidized thioredoxin  (cytosol)
   Genes: HMPREF1494_RS09640

31. Nucleoside triphosphate tripolyhydrolase (NTPTP1), EC 3.1.5.1
   dGTP + H2O → Deoxyguanosine + triphosphate(5-)  (cytosol)
   Genes: HMPREF1494_RS02320

32. adenylate kinase (Inorganic triphosphate) (ADK2), EC 2.7.4.3
   AMP + triphosphate(5-) ⇌ ADP + Diphosphate  (cytosol)
   Genes: HMPREF1494_RS01410

33. Thymidylate Synthase (TMDS), EC 2.1.1.45
   dUMP + 5,10-Methylenetetrahydrofolate → 7,8-Dihydrofolate + dTMP  (cytosol)
   Genes: HMPREF1494_RS01775

34. DTMP Kinase (DTMPK), EC 2.7.4.12, 2.7.4.13, 2.7.4.9
   ATP + dTMP → ADP + dTDP  (cytosol)
   Genes: HMPREF1494_RS08625

35. Nucleoside-Diphosphate Kinase (ATP:dTDP) (NDPK4), EC 2.7.4.6
   ATP + dTDP ⇌ ADP + dTTP  (cytosol)

36. UMP Kinase (UMPK), EC 2.7.4.14, 2.7.4.22, 2.7.4.4
   ATP + UMP ⇌ ADP + UDP  (cytosol)

37. Xanthosine hydrolase (XTSNH), EC 3.2.2.8
   H2O + xanthosine → D-ribose + Xanthine  (cytosol)
   Genes: HMPREF1494_RS05910 or HMPREF1494_RS09190 or HMPREF1494_RS03945